Thiamine metabolism in Chlamydophila psittaci (strain RD1)
Subsystem of Path2Models BMID000000142291, a genome-scale metabolic model of Chlamydophila psittaci (strain RD1). It holds 4 reactions and 6 genes.
The model assigns no subsystems; reactions are grouped by the KEGG pathway of their KEGG reaction, so a group may be only a fragment of its pathway. Arrows are two-way because the pipeline did not curate directions.

1. L-cysteine:[ThiI] sulfurtransferase, EC 2.8.1.7
   L-cysteine zwitterion + [Enzyme]-cysteine ⇌ L-alanine zwitterion + [Enzyme]-S-sulfanylcysteine  (intracellular)
   Genes: Cpsi_0651 or Cpsi_3931 or Cpsi_8901

2. ATP:4-methyl-5-(2-hydroxyethyl)-thiazole 2-phosphotransferase, EC 2.7.1.50
   H(+) + ADP + 4-methyl-5-(2-phosphonatooxyethyl)thiazole(2-) ⇌ ATP + 5-(2-hydroxyethyl)-4-methylthiazole  (intracellular)
   Genes: Cpsi_2171

3. 2-methyl-4-amino-5-hydroxymethylpyrimidine-diphosphate:4-methyl-5-(2-phosphoethyl)-thiazole 2-methyl-4-aminopyridine-5-methenyltransferase, EC 2.5.1.3
   H(+) + 2-Methyl-4-amino-5-hydroxymethylpyrimidine diphosphate + 4-methyl-5-(2-phosphonatooxyethyl)thiazole(2-) ⇌ diphosphate(3-) + thiamine(1+) monophosphate(2-)  (intracellular)
   Genes: Cpsi_2161

4. 1-Deoxy-D-xylulose-5-phosphate pyruvate-lyase (carboxylating), EC 2.2.1.7
   H(+) + pyruvate + D-glyceraldehyde 3-phosphate ⇌ CO(2) + 1-deoxy-D-xylulose 5-phosphate(2-)  (intracellular)
   Genes: Cpsi_3091

Genes: Cpsi_0651, Cpsi_3931, Cpsi_8901, Cpsi_2171, Cpsi_2161, Cpsi_3091